Genome-scale model of Yarrowia lipolytica W29 (yhong075-sketch/iyali26_gem): Sulfur metabolism
Organism: Yarrowia lipolytica
7 reactions and 8 genes.

- ATP + sulphate → diphosphate + 5'-adenylyl sulfate in the cytoplasm. sulfate adenylyltransferase (EC 2.7.7.4), encoded by COBRAProtein634 [YALI1B10813g].
- ATP + 5'-adenylyl sulfate → ADP + 3'-phospho-5'-adenylyl sulfate in the cytoplasm. adenylyl-sulfate kinase (EC 2.7.1.25), encoded by COBRAProtein116 [YALI1E00760g].
- 3'-phospho-5'-adenylyl sulfate + TRX1 → 2 H+_p+1 + adenosine 3',5'-bismonophosphate + TRX1-disulphide + sulphite in the cytoplasm. phosphoadenylyl-sulfate reductase (thioredoxin) (EC 1.8.4.8), encoded by YALI1_F02309g [YALI1F02309g] and YALI1_B10635g [YALI1B10635g].
- H2O + adenosine 3',5'-bismonophosphate + 4 H+_p+1 → phosphate + AMP in the cytoplasm. 3',5'-bisphosphate nucleotidase (EC 3.1.3.7), encoded by YALI1_F35109g [YALI1F35109g].
- 2 H+_p+1 + 3 NADPH + sulphite → 3 H2O + 3 NADP(+)_C21H28N7O17P3 + hydrogen sulfide in the cytoplasm. sulfite reductase (NADPH2) (EC 1.8.1.2), encoded by YALI1_D14058g [YALI1D14058g] and YALI1_E19603g [YALI1E19603g].
- H2O + 3'-phospho-5'-adenylyl sulfate → phosphate + 5'-adenylyl sulfate in the cytoplasm. 3'-Phospho-5'-adenylyl sulfate 3'-phosphohydrolase (EC 3.1.3.7), encoded by YALI1_F35109g [YALI1F35109g].
- ADP + sulphate → phosphate + 5'-adenylyl sulfate in the cytoplasm. sulfate adenylyltransferase (ADP) (EC 2.7.7.5), encoded by YALI1_F37916g [YALI1F37916g].

Genes: YALI1_F35109g, COBRAProtein116, YALI1_F02309g, YALI1_B10635g, COBRAProtein634, YALI1_F37916g, YALI1_D14058g, YALI1_E19603g